EMBL GEMs Selenomonas ruminantium WCT3: Reactions with no subsystem
Organism: Selenomonas ruminantium WCT3
13 reactions and 13 genes.

- Arsenate + Reduced thioredoxin -> Arsenite + H2O + Oxidized thioredoxin in the cytosol. Arsenate reductase (thioredoxin) (EC 1.20.4.4), no gene assigned.
- Oxidized glutathione + 2 H2O <-> 2 Reduced glutathione + Hydrogen peroxide in the extracellular space. Glutathione peroxidase, encoded by WP_074514052.1.
- 5-Formamido-1-(5-phospho-D-ribosyl)imidazole-4-carboxamide -> H2O + IMP in the cytosol. IMP cyclohydrolase (EC 3.5.4.10), encoded by WP_074513514.1.
- (S)-2-Acetolactate + H+ + NADPH -> (R)-2,3-Dihydroxy-3-methylbutanoate + NADP+ in the cytosol. Acetohydroxy acid isomeroreductase (EC 1.1.1.86), encoded by WP_033170771.1.
- 3-Phospho-D-glyceroyl phosphate + ADP <-> 3-Phospho-D-glycerate + ATP in the cytosol. Phosphoglycerate kinase, encoded by WP_033171498.1.
- 3-Phospho-D-glycerate <-> D-Glycerate 2-phosphate in the cytosol. Phosphoglycerate mutase (EC 5.4.2.12), encoded by WP_074513788.1 or WP_074515357.1.
- 2 Reduced glutathione + S-Sulfo-L-cysteine <-> L-Cysteine + Oxidized glutathione + H+ + Sulfite in the cytosol. SCYSSL, no gene assigned.
- L-Cysteine + H+ + NADPH -> L-Alanine + Hydrogen sulfide + NADP+ in the cytosol. Cysteine lyase (nadph), encoded by WP_074514122.1.
- 0.000215957 10-Formyltetrahydrofolate + 0.497466 L-Alanine + 0.000215957 S-Adenosyl-L-methionine + 0.286451 L-Arginine + 0.233442 L-Asparagine + 0.233442 L-Aspartate + 52.4155 ATP + 0.00504062 Calcium + 0.00504062 Chloride + 0.000557809 CoA + 9.68419e-05 Co2+ + 0.129292 CTP + 0.000686609 Cu2+ + 0.0886878 L-Cysteine + 0.0253397 DATP + 0.0261638 DCTP + 0.0261638 DGTP + 0.0253397 DTTP + 0.000215957 FAD + 0.00650293 Fe2+ + 0.00756142 Fe3+ + 0.254849 L-Glutamine + 0.254849 L-Glutamate + 0.59329 Glycine + 0.208303 GTP + 47.0666 H2O + 0.0917461 L-Histidine + 0.281354 L-Isoleucine + 0.189029 Potassium + 0.436303 L-Leucine + 0.332324 L-Lysine + 0.148832 L-Methionine + 0.00840103 Magnesium + 0.000215957 5,10-Methylenetetrahydrofolate + 0.000669178 Mn2+ + 9.68419e-05 Menaquinol 8 + 0.00177318 NAD+ + 0.000432883 NADP+ + 0.179414 L-Phenylalanine + 0.214074 L-Proline + 0.000215957 Pyridoxal 5'-phosphate + 0.000215957 Riboflavin + 0.208977 L-Serine + 0.004201 Sulfate + 0.000215957 5,6,7,8-Tetrahydrofolate + 0.000215957 Thiamine diphosphate + 0.245675 L-Threonine + 0.0550478 L-Tryptophan + 0.133541 L-Tyrosine + 0.0968419 Undecaprenyl-diphospho-N-acetylmuramoyl-(N-acetylglucosamine)-L-ala-D-glu-meso-2,6-diaminopimeloyl-D-ala-D-ala + 0.139553 UTP + 0.409798 L-Valine + 0.000330231 Zinc -> 52.2462 ADP + 52.2462 H+ + 52.242 Phosphate + 0.749462 Diphosphate in the cytosol. Biomass reaction, no gene assigned.
- 2 S-Adenosyl-L-methionine + Coproporphyrinogen III + 2 NADPH + 2 Ferredoxin (oxidized form 4:2) -> 2 CO2 + 2 5'-Deoxyadenosine + 2 H+ + 2 L-Methionine + 2 NADP+ + Protoporphyrinogen IX + 2 Ferredoxin (reduced form 4:2) in the cytosol. Oxygen Independent coproporphyrinogen-III oxidase, encoded by WP_074514279.1.
- H+ + NADH + 2 NADP+ + Ferredoxin (reduced form 4:2) -> NAD+ + 2 NADPH + Ferredoxin (oxidized form 4:2) in the cytosol. Ferredoxin : nadp reductase, encoded by WP_074514328.1.
- CoA + Pyruvate + Ferredoxin (oxidized form 4:2) <-> Acetyl-CoA + CO2 + H+ + Ferredoxin (reduced form 4:2) in the cytosol. Pyruvate synthase, encoded by WP_074513984.1.
- 16 ATP + 16 H2O + 4 Ferredoxin (reduced form 4:2) + Nitrogen -> 16 ADP + 6 H+ + H2 + 2 Ammonium + 16 Phosphate + 4 Ferredoxin (oxidized form 4:2) in the cytosol. Nitrogenase, encoded by WP_033169720.1 and WP_074513505.1 and WP_074513506.1.

Genes: WP_074514279.1, WP_074514122.1, WP_074514328.1, WP_074514052.1, WP_074513514.1, WP_033170771.1, WP_033169720.1, WP_074513505.1, WP_074513506.1, WP_033171498.1, WP_074513788.1, WP_074515357.1, WP_074513984.1